A KEGG organism pathway
Organism: Thioalkalivibrio versutus (Prokaryotes > Bacteria > other Gammaproteobacteria > Thioalkalivibrio)
The steps and any description are KEGG's general ones. This genome's genes are matched to them by orthology.

[Reaction sequence 1]
(1) ADP => dADP. dADP + Thioredoxin disulfide + H2O <=> Thioredoxin + ADP (R02017, EC 1.17.4.1). Catalysed by ribonucleoside-diphosphate reductase alpha chain: TVD_09145; ribonucleoside-diphosphate reductase beta chain: TVD_09140.
(2) dADP <=> dATP. ATP + dADP <=> ADP + dATP (R01137, EC 2.7.4.6). Catalysed by nucleoside-diphosphate kinase: TVD_04910.
(3) New starting compound: GDP => dGDP. dGDP + Thioredoxin disulfide + H2O <=> GDP + Thioredoxin (R02019, EC 1.17.4.1). Catalysed by ribonucleoside-diphosphate reductase alpha chain: TVD_09145; ribonucleoside-diphosphate reductase beta chain: TVD_09140.
(4) dGDP <=> dGTP. ATP + dGDP <=> ADP + dGTP (R01857, EC 2.7.4.6). Catalysed by nucleoside-diphosphate kinase: TVD_04910.
(5) New starting compound: CDP => dCDP. dCDP + Thioredoxin disulfide + H2O <=> Thioredoxin + CDP (R02024, EC 1.17.4.1). Catalysed by ribonucleoside-diphosphate reductase alpha chain: TVD_09145; ribonucleoside-diphosphate reductase beta chain: TVD_09140.
(6) dCDP <=> dCTP. ATP + dCDP <=> ADP + dCTP (R02326, EC 2.7.4.6). Catalysed by nucleoside-diphosphate kinase: TVD_04910.
(7) New starting compound: UDP <=> dUDP. dUDP + Thioredoxin disulfide + H2O <=> Thioredoxin + UDP (R02018, EC 1.17.4.1). Catalysed by ribonucleoside-diphosphate reductase alpha chain: TVD_09145; ribonucleoside-diphosphate reductase beta chain: TVD_09140.
(8) dUDP <=> dUTP. ATP + dUDP <=> ADP + dUTP (R02331, EC 2.7.4.6). Catalysed by nucleoside-diphosphate kinase: TVD_04910.

[Reaction sequence 2]
(1) UDP <=> dUDP. Reaction R02018 (TVD_09145, TVD_09140), as in step 7 of reaction sequence 1.
(2) dUDP <=> dUTP. Reaction R02331 (TVD_04910), as in step 8 of reaction sequence 1.
(3) dUTP => dUMP. dUTP + H2O <=> dUMP + Diphosphate (R02100, EC 3.6.1.23). Catalysed by dUTP diphosphatase: TVD_01140.
(4) dUMP => dTMP. dUMP + 5,10-Methylenetetrahydrofolate <=> Dihydrofolate + dTMP (R02101, EC 2.1.1.45). Catalysed by thymidylate synthase: TVD_04160.
(5) dTMP => dTDP. ATP + dTMP <=> ADP + dTDP (R02094, EC 2.7.4.9). Catalysed by dTMP kinase: TVD_06700.
(6) dTDP <=> dTTP. ATP + dTDP <=> ADP + dTTP (R02093, EC 2.7.4.6). Catalysed by nucleoside-diphosphate kinase: TVD_04910.

[Reaction sequence 3]
(1) IMP => Xanthosine 5'-phosphate. IMP + NAD+ + H2O <=> Xanthosine 5'-phosphate + NADH + H+ (R01130, EC 1.1.1.205). Catalysed by IMP dehydrogenase: TVD_03185.
(2) Xanthosine 5'-phosphate => GMP. ATP + Xanthosine 5'-phosphate + Ammonia <=> AMP + Diphosphate + GMP (R01230, EC 6.3.5.2). Catalysed by GMP synthase (glutamine-hydrolysing): guaA (TVD_03190). Alternatively: ATP + Xanthosine 5'-phosphate + L-Glutamine + H2O <=> AMP + Diphosphate + GMP + L-Glutamate (R01231, EC 6.3.5.2). Catalysed by GMP synthase (glutamine-hydrolysing): guaA.
(3) GMP <=> GDP. ATP + GMP <=> ADP + GDP (R00332, EC 2.7.4.8). Catalysed by guanylate kinase: TVD_03140.
(4) GDP <=> GTP. ATP + GDP <=> ADP + GTP (R00330, EC 2.7.4.6). Catalysed by nucleoside-diphosphate kinase: TVD_04910.

[Reaction sequence 4]
(1) UMP <=> UDP. ATP + UMP <=> ADP + UDP (R00158, EC 2.7.4.22). Catalysed by uridylate kinase: TVD_07275.
(2) UDP <=> UTP. ATP + UDP <=> ADP + UTP (R00156, EC 2.7.4.6). Catalysed by nucleoside-diphosphate kinase: TVD_04910.
(3) UTP => CTP. ATP + UTP + Ammonia <=> ADP + Orthophosphate + CTP (R00571, EC 6.3.4.2). Catalysed by CTP synthase: pyrG (TVD_07160). Alternatively: ATP + UTP + L-Glutamine + H2O <=> ADP + Orthophosphate + CTP + L-Glutamate (R00573, EC 6.3.4.2). Catalysed by CTP synthase: pyrG.
(4) CTP <=> CDP. ATP + CDP <=> ADP + CTP (R00570, EC 2.7.4.6). Catalysed by nucleoside-diphosphate kinase: TVD_04910.

[Reaction sequence 5]
(1) IMP => N6-(1,2-Dicarboxyethyl)-AMP. GTP + IMP + L-Aspartate <=> GDP + Orthophosphate + N6-(1,2-Dicarboxyethyl)-AMP (R01135, EC 6.3.4.4). Catalysed by adenylosuccinate synthase: TVD_10885.
(2) N6-(1,2-Dicarboxyethyl)-AMP => AMP. N6-(1,2-Dicarboxyethyl)-AMP <=> Fumarate + AMP (R01083, EC 4.3.2.2). Catalysed by adenylosuccinate lyase: TVD_06800.
(3) AMP <=> ADP. ATP + AMP <=> 2 ADP (R00127, EC 2.7.4.3). Catalysed by adenylate kinase: TVD_11070.
(4) ADP <=> ATP. ATP + NDP <=> ADP + Nucleoside triphosphate (R00331, EC 2.7.4.6). Catalysed by nucleoside-diphosphate kinase: TVD_04910.

[Reaction sequence 6 (genes listed for only part of it)]
(1) AMP => IMP. Reaction R00181. No gene is listed for this step.
(2) IMP => Inosine. IMP + H2O <=> Inosine + Orthophosphate (R01126, EC 3.1.3.5, 3.1.3.-). Catalysed by 5'/3'-nucleotidase: TVD_05705; GMP/IMP 5'-nucleotidase: TVD_00840.
(3) From the substrate of step 1: AMP => Adenosine. AMP + H2O <=> Adenosine + Orthophosphate (R00183, EC 3.1.3.5). Catalysed by 5'/3'-nucleotidase: TVD_05705.
(4) Adenosine => Inosine. Adenosine + H2O <=> Inosine + Ammonia (R01560, EC 3.5.4.4). Catalysed by purine-nucleoside/S-methyl-5'-thioadenosine phosphorylase / adenosine deaminase: TVD_11305.
(5) Inosine <=> Hypoxanthine. Inosine + Orthophosphate <=> Hypoxanthine + alpha-D-Ribose 1-phosphate (R01863, EC 2.4.2.1). Catalysed by purine-nucleoside/S-methyl-5'-thioadenosine phosphorylase / adenosine deaminase: TVD_11305.
(6) Hypoxanthine => Xanthine. Reaction R01768 or R01769. No gene is listed for this step.
(7) Xanthine => Urate. Reaction R02103 or R02107. No gene is listed for this step.

[Reaction sequence 7 (genes listed for only part of it)]
(1) GMP => Guanosine. GMP + H2O <=> Guanosine + Orthophosphate (R01227, EC 3.1.3.5, 3.1.3.-). Catalysed by 5'/3'-nucleotidase: TVD_05705; GMP/IMP 5'-nucleotidase: TVD_00840.
(2) Guanosine <=> Guanine. Guanosine + Orthophosphate <=> Guanine + alpha-D-Ribose 1-phosphate (R02147, EC 2.4.2.1). Catalysed by purine-nucleoside/S-methyl-5'-thioadenosine phosphorylase / adenosine deaminase: TVD_11305.
(3) Guanine => Xanthine. Reaction R01676. No gene is listed for this step.
(4) Xanthine => Urate. Reaction R02103 or R02107. No gene is listed for this step.

[Further reactions]
- Adenine => Hypoxanthine. Adenine + H2O <=> Hypoxanthine + Ammonia (R01244, EC 3.5.4.2). Catalysed by adenine deaminase: TVD_08835.
- Hypoxanthine => IMP. IMP + Diphosphate <=> Hypoxanthine + 5-Phospho-alpha-D-ribose 1-diphosphate (R01132, EC 2.4.2.8). Catalysed by hypoxanthine phosphoribosyltransferase: TVD_06665.
- dGTP => Deoxyguanosine. dGTP + H2O <=> Deoxyguanosine + Triphosphate (R01856, EC 3.1.5.1). Catalysed by dGTPase: TVD_01765.
- dGMP => Deoxyguanosine. dGMP + H2O <=> Deoxyguanosine + Orthophosphate (R01968, EC 3.1.3.5). Catalysed by 5'/3'-nucleotidase: TVD_05705.
- Guanine => GMP. GMP + Diphosphate <=> Guanine + 5-Phospho-alpha-D-ribose 1-diphosphate (R01229, EC 2.4.2.8). Catalysed by hypoxanthine phosphoribosyltransferase: TVD_06665.
- dGMP <=> dGDP. ATP + dGMP <=> ADP + dGDP (R02090, EC 2.7.4.8). Catalysed by guanylate kinase: TVD_03140.
- Cytosine => Uracil. Cytosine + H2O <=> Uracil + Ammonia (R00974, EC 3.5.4.1). Catalysed by cytosine/creatinine deaminase: TVD_08725.
- Uracil => UMP. UMP + Diphosphate <=> Uracil + 5-Phospho-alpha-D-ribose 1-diphosphate (R00966, EC 2.4.2.9). Catalysed by pyrimidine operon attenuation protein / uracil phosphoribosyltransferase: TVD_12675.
- UMP => Uridine. UMP + H2O <=> Uridine + Orthophosphate (R00963, EC 3.1.3.5). Catalysed by 5'/3'-nucleotidase: TVD_05705.
- CMP => Cytidine. CMP + H2O <=> Cytidine + Orthophosphate (R00511, EC 3.1.3.5). Catalysed by 5'/3'-nucleotidase: TVD_05705.
- CMP <=> CDP. ATP + CMP <=> ADP + CDP (R00512, EC 2.7.4.25). Catalysed by CMP/dCMP kinase: cmk (TVD_06515).
- dCTP => dCMP. dCTP + H2O <=> dCMP + Diphosphate (R01668, EC 3.6.1.65). Catalysed by (d)CTP diphosphatase: TVD_00210.
- dUMP => dUDP. ATP + dUMP <=> ADP + dUDP (R02098, EC 2.7.4.9). Catalysed by dTMP kinase: TVD_06700.
- dUMP => Deoxyuridine. dUMP + H2O <=> Deoxyuridine + Orthophosphate (R02102, EC 3.1.3.5). Catalysed by 5'/3'-nucleotidase: TVD_05705.
- dCMP => Deoxycytidine. dCMP + H2O <=> Deoxycytidine + Orthophosphate (R01664, EC 3.1.3.5). Catalysed by 5'/3'-nucleotidase: TVD_05705.
- dCMP <=> dCDP. ATP + dCMP <=> ADP + dCDP (R01665, EC 2.7.4.25). Catalysed by CMP/dCMP kinase: cmk.
- dCTP => dUTP. dCTP + H2O <=> dUTP + Ammonia (R02325, EC 3.5.4.13). Catalysed by dCTP deaminase: dcd (TVD_04630).
- dTMP => Thymidine. dTMP + H2O <=> Thymidine + Orthophosphate (R01569, EC 3.1.3.5). Catalysed by 5'/3'-nucleotidase: TVD_05705.
- dTTP => dTMP. dTTP + H2O <=> dTMP + Diphosphate (R11323, EC 3.6.1.9, 3.6.1.-). Catalysed by nucleoside triphosphate diphosphatase: TVD_10985; nucleoside triphosphate pyrophosphatase: TVD_02575.
- Adenosine <=> AMP. ATP + Adenosine <=> ADP + AMP (R00185, EC 2.7.1.20). Catalysed by adenosine kinase: TVD_02955.
- Adenosine <=> Adenine. Adenosine + Orthophosphate <=> Adenine + alpha-D-Ribose 1-phosphate (R01561, EC 2.4.2.1). Catalysed by purine-nucleoside/S-methyl-5'-thioadenosine phosphorylase / adenosine deaminase: TVD_11305.
- Xanthine => Xanthosine 5'-phosphate. Xanthosine 5'-phosphate + Diphosphate <=> Xanthine + 5-Phospho-alpha-D-ribose 1-diphosphate (R02142, EC 2.4.2.8). Catalysed by hypoxanthine phosphoribosyltransferase: TVD_06665.
- Xanthosine 5'-phosphate => Xanthosine. Xanthosine 5'-phosphate + H2O <=> Xanthosine + Orthophosphate (R02719, EC 3.1.3.5). Catalysed by 5'/3'-nucleotidase: TVD_05705.
- ATP => AMP. ATP + H2O <=> AMP + Diphosphate (R00087, EC 3.6.1.9). Catalysed by nucleoside triphosphate diphosphatase: TVD_10985.
- GTP => GMP. GTP + H2O <=> GMP + Diphosphate (R00426, EC 3.6.1.9). Catalysed by nucleoside triphosphate diphosphatase: TVD_10985.
- UTP => UMP. UTP + H2O <=> UMP + Diphosphate (R00662, EC 3.6.1.9, 3.6.1.-). Catalysed by nucleoside triphosphate diphosphatase: TVD_10985; nucleoside triphosphate pyrophosphatase: TVD_02575.
- CTP => CMP. CTP + H2O <=> CMP + Diphosphate (R00515, EC 3.6.1.65, 3.6.1.9, 3.6.1.-). Catalysed by nucleoside triphosphate diphosphatase: TVD_10985; nucleoside triphosphate pyrophosphatase: TVD_02575; (d)CTP diphosphatase: TVD_00210.
- XTP => Xanthosine 5'-phosphate. XTP + H2O <=> Xanthosine 5'-phosphate + Diphosphate (R02720, EC 3.6.1.66). Catalysed by XTP/dITP diphosphohydrolase: TVD_00120.
- dIDP <=> dITP. ATP + dIDP <=> ADP + dITP (R03530, EC 2.7.4.6). Catalysed by nucleoside-diphosphate kinase: TVD_04910.
- dITP => 2'-Deoxyinosine 5'-phosphate. dITP + H2O <=> 2'-Deoxyinosine 5'-phosphate + Diphosphate (R03531, EC 3.6.1.66). Catalysed by XTP/dITP diphosphohydrolase: TVD_00120.
- 2'-Deoxyinosine 5'-phosphate => Deoxyinosine. 2'-Deoxyinosine 5'-phosphate + H2O <=> Deoxyinosine + Orthophosphate (R12958, EC 3.1.3.5). Catalysed by 5'/3'-nucleotidase: TVD_05705.
- IDP <=> ITP. ATP + IDP <=> ADP + ITP (R00722, EC 2.7.4.6). Catalysed by nucleoside-diphosphate kinase: TVD_04910.
- dAMP <=> dADP. ATP + dAMP <=> ADP + dADP (R01547, EC 2.7.4.3). Catalysed by adenylate kinase: TVD_11070.
- dAMP => Deoxyadenosine. dAMP + H2O <=> Deoxyadenosine + Orthophosphate (R02088, EC 3.1.3.5). Catalysed by 5'/3'-nucleotidase: TVD_05705.

Name of this pathway: Nucleotide metabolism - Thioalkalivibrio versutus
KEGG pathway tvr01232
Class: Pathway map

[Modules complete in this genome]
- Adenine ribonucleotide biosynthesis, IMP => ADP,ATP (M00049)
- Guanine ribonucleotide biosynthesis, IMP => GDP,GTP (M00050)
- Pyrimidine ribonucleotide biosynthesis, UMP => UDP/UTP,CDP/CTP (M00052)
- Deoxyribonucleotide biosynthesis, ADP/GDP/CDP/UDP => dATP/dGTP/dCTP/dUTP (M00053)
- Pyrimidine deoxyribonucleotide biosynthesis, UDP => dTTP (M00938)
